A KEGG organism pathway
Organism: Paraconexibacter sp. AEG42_29 (Prokaryotes > Bacteria > Actinomycetota > Paraconexibacter)
The steps and any description are KEGG's general ones. This genome's genes are matched to them by orthology.
Only part of this genome's gene assignments is listed here.

Reaction sequence 1:
1. Chorismate <=> Isochorismate (R01717, EC 5.4.4.2). Catalysed by menaquinone-specific isochorismate synthase: pchA (DSM112329_02356).
2. Isochorismate => 2-Succinyl-5-enolpyruvyl-6-hydroxy-3-cyclohexene-1-carboxylate. Isochorismate + 2-Oxoglutarate <=> 2-Succinyl-5-enolpyruvyl-6-hydroxy-3-cyclohexene-1-carboxylate + CO2 (R08165, EC 2.2.1.9). Catalysed by 2-succinyl-5-enolpyruvyl-6-hydroxy-3-cyclohexene-1-carboxylate synthase: menD (DSM112329_02361).
3. 2-Succinyl-5-enolpyruvyl-6-hydroxy-3-cyclohexene-1-carboxylate => (1R,6R)-6-Hydroxy-2-succinylcyclohexa-2,4-diene-1-carboxylate. 2-Succinyl-5-enolpyruvyl-6-hydroxy-3-cyclohexene-1-carboxylate <=> (1R,6R)-6-Hydroxy-2-succinylcyclohexa-2,4-diene-1-carboxylate + Pyruvate (R08166, EC 4.2.99.20). Catalysed by 2-succinyl-6-hydroxy-2,4-cyclohexadiene-1-carboxylate synthase: menH_1 (DSM112329_02362).
4. (1R,6R)-6-Hydroxy-2-succinylcyclohexa-2,4-diene-1-carboxylate => 2-Succinylbenzoate. 2-Succinylbenzoate + H2O <=> (1R,6R)-6-Hydroxy-2-succinylcyclohexa-2,4-diene-1-carboxylate (R04031, EC 4.2.1.113). Catalysed by o-succinylbenzoate synthase: tfdD (DSM112329_02363).
5. 2-Succinylbenzoate => 2-Succinylbenzoyl-CoA. ATP + 2-Succinylbenzoate + CoA <=> AMP + Diphosphate + 2-Succinylbenzoyl-CoA (R04030, EC 6.2.1.26). Catalysed by o-succinylbenzoate---CoA ligase: menE_1 (DSM112329_02366).
6. 2-Succinylbenzoyl-CoA => 1,4-Dihydroxy-2-naphthoyl-CoA. 2-Succinylbenzoyl-CoA <=> 1,4-Dihydroxy-2-naphthoyl-CoA + H2O (R07263, EC 4.1.3.36). Catalysed by naphthoate synthase: menB_1 (DSM112329_00861), menB_3 (DSM112329_02365).
7. 1,4-Dihydroxy-2-naphthoyl-CoA => 1,4-Dihydroxy-2-naphthoate. 1,4-Dihydroxy-2-naphthoyl-CoA + H2O <=> 1,4-Dihydroxy-2-naphthoate + CoA (R07262, EC 3.1.2.28). Catalysed by 1,4-dihydroxy-2-naphthoyl-CoA hydrolase: fcbC (DSM112329_02450).
8. 1,4-Dihydroxy-2-naphthoate + all-trans-Polyprenyl diphosphate => Demethylmenaquinol. all-trans-Polyprenyl diphosphate + 1,4-Dihydroxy-2-naphthoate <=> Demethylmenaquinol + Diphosphate + CO2 (R10757, EC 2.5.1.74). Catalysed by 1,4-dihydroxy-2-naphthoate polyprenyltransferase: menA_1 (DSM112329_02076), menA_2 (DSM112329_02364).
9. Demethylmenaquinol => Menaquinol. Demethylmenaquinol + S-Adenosyl-L-methionine <=> Menaquinol + S-Adenosyl-L-homocysteine (R09736, EC 2.1.1.163). Catalysed by demethylmenaquinone methyltransferase / 2-methoxy-6-polyprenyl-1,4-benzoquinol methylase: menG (DSM112329_05436).

Reaction sequence 2 (genes listed for only part of it):
1. GTP => 2,5-Diamino-6-(5-phospho-D-ribosylamino)pyrimidin-4(3H)-one. GTP + 4 H2O <=> Formate + 2,5-Diamino-6-(5-phospho-D-ribosylamino)pyrimidin-4(3H)-one + 2 Orthophosphate (R00425, EC 3.5.4.25). Catalysed by 3,4-dihydroxy 2-butanone 4-phosphate synthase / GTP cyclohydrolase II: ribBA_2 (DSM112329_02225), ribBA_3 (DSM112329_04544), ribBA_4 (DSM112329_05414).
2. 2,5-Diamino-6-(5-phospho-D-ribosylamino)pyrimidin-4(3H)-one => 5-Amino-6-(5'-phosphoribosylamino)uracil. 2,5-Diamino-6-(5-phospho-D-ribosylamino)pyrimidin-4(3H)-one + H2O <=> 5-Amino-6-(5'-phosphoribosylamino)uracil + Ammonia (R03459, EC 3.5.4.26). Catalysed by diaminohydroxyphosphoribosylaminopyrimidine deaminase / 5-amino-6-(5-phosphoribosylamino)uracil reductase: ribD (DSM112329_02223).
3. 5-Amino-6-(5'-phosphoribosylamino)uracil => 5-Amino-6-(5'-phospho-D-ribitylamino)uracil. 5-Amino-6-(5'-phospho-D-ribitylamino)uracil + NADP+ <=> 5-Amino-6-(5'-phosphoribosylamino)uracil + NADPH + H+ (R03458, EC 1.1.1.193). Catalysed by diaminohydroxyphosphoribosylaminopyrimidine deaminase / 5-amino-6-(5-phosphoribosylamino)uracil reductase: ribD.
4. 5-Amino-6-(5'-phospho-D-ribitylamino)uracil => 5-Amino-6-(1-D-ribitylamino)uracil. 5-Amino-6-(5'-phospho-D-ribitylamino)uracil + H2O <=> 5-Amino-6-(1-D-ribitylamino)uracil + Orthophosphate (R07280, EC 3.1.3.104). Catalysed by FMN hydrolase / 5-amino-6-(5-phospho-D-ribitylamino)uracil phosphatase: yigB (DSM112329_02737).
5. New starting compound: D-Ribulose 5-phosphate => L-3,4-Dihydroxybutan-2-one 4-phosphate. D-Ribulose 5-phosphate <=> L-3,4-Dihydroxybutan-2-one 4-phosphate + Formate (R07281, EC 4.1.99.12). Catalysed by 3,4-dihydroxy 2-butanone 4-phosphate synthase / GTP cyclohydrolase II: ribBA_2, ribBA_3, ribBA_4.
6. 5-Amino-6-(1-D-ribitylamino)uracil + L-3,4-Dihydroxybutan-2-one 4-phosphate => 6,7-Dimethyl-8-(D-ribityl)lumazine. 5-Amino-6-(1-D-ribitylamino)uracil + L-3,4-Dihydroxybutan-2-one 4-phosphate <=> 6,7-Dimethyl-8-(D-ribityl)lumazine + 2 H2O + Orthophosphate (R04457, EC 2.5.1.78). Catalysed by 6,7-dimethyl-8-ribityllumazine synthase: ribH2 (DSM112329_01239), ribH (DSM112329_02226).
7. 6,7-Dimethyl-8-(D-ribityl)lumazine => Riboflavin. 2 6,7-Dimethyl-8-(D-ribityl)lumazine <=> Riboflavin + 5-Amino-6-(1-D-ribitylamino)uracil (R00066, EC 2.5.1.9). Catalysed by riboflavin synthase: ribE (DSM112329_02224).
8. Riboflavin => FMN. Reaction R00549.
9. FMN => FAD. Reaction R00161.

Reaction sequence 3:
1. UMP <=> UDP. ATP + UMP <=> ADP + UDP (R00158, EC 2.7.4.22). Catalysed by uridylate kinase: pyrH (DSM112329_02418).
2. UDP <=> UTP. ATP + UDP <=> ADP + UTP (R00156, EC 2.7.4.6). Catalysed by nucleoside-diphosphate kinase: ndk (DSM112329_03278).
3. UTP => CTP. ATP + UTP + Ammonia <=> ADP + Orthophosphate + CTP (R00571, EC 6.3.4.2). Catalysed by CTP synthase: pyrG (DSM112329_03050). Alternatively: ATP + UTP + L-Glutamine + H2O <=> ADP + Orthophosphate + CTP + L-Glutamate (R00573, EC 6.3.4.2). Catalysed by CTP synthase: pyrG.
4. CTP <=> CDP. ATP + CDP <=> ADP + CTP (R00570, EC 2.7.4.6). Catalysed by nucleoside-diphosphate kinase: ndk.

Reaction sequence 4:
1. L-Aspartate => Iminoaspartate. L-Aspartate + Oxygen <=> Iminoaspartate + Hydrogen peroxide (R00481, EC 1.4.3.16). Catalysed by L-aspartate oxidase: nadB (DSM112329_03501).
2. Iminoaspartate => Quinolinate. Quinolinate + 2 H2O + Orthophosphate <=> Iminoaspartate + Glycerone phosphate (R04292, EC 2.5.1.72). Catalysed by quinolinate synthase: nadA (DSM112329_01624).
3. Quinolinate => Nicotinate D-ribonucleotide. Nicotinate D-ribonucleotide + Diphosphate + CO2 <=> Quinolinate + 5-Phospho-alpha-D-ribose 1-diphosphate (R03348, EC 2.4.2.19). Catalysed by nicotinate-nucleotide pyrophosphorylase (carboxylating): nadC (DSM112329_01623).
4. Nicotinate D-ribonucleotide => Deamino-NAD+. ATP + Nicotinate D-ribonucleotide <=> Diphosphate + Deamino-NAD+ (R03005, EC 2.7.7.18). Catalysed by nicotinate-nucleotide adenylyltransferase: nadD (DSM112329_03261).
5. Deamino-NAD+ => NAD+. ATP + Deamino-NAD+ + L-Glutamine + H2O <=> AMP + Diphosphate + NAD+ + L-Glutamate (R00257, EC 6.3.5.1). Catalysed by NAD+ synthase (glutamine-hydrolysing): nadE_2 (DSM112329_02451), nadE_3 (DSM112329_03600).

Reaction sequence 5:
1. IMP => N6-(1,2-Dicarboxyethyl)-AMP. GTP + IMP + L-Aspartate <=> GDP + Orthophosphate + N6-(1,2-Dicarboxyethyl)-AMP (R01135, EC 6.3.4.4). Catalysed by adenylosuccinate synthase: purA (DSM112329_05334).
2. N6-(1,2-Dicarboxyethyl)-AMP => AMP. N6-(1,2-Dicarboxyethyl)-AMP <=> Fumarate + AMP (R01083, EC 4.3.2.2). Catalysed by adenylosuccinate lyase: purB (DSM112329_00267).
3. AMP => ADP. ATP + AMP <=> 2 ADP (R00127, EC 2.7.4.3). Catalysed by adenylate kinase: adk (DSM112329_01324).
4. ADP => ATP. ATP + NDP <=> ADP + Nucleoside triphosphate (R00331, EC 2.7.4.6). Catalysed by nucleoside-diphosphate kinase: ndk.

Reaction sequence 6 (genes listed for only part of it):
1. L-Valine <=> 3-Methyl-2-oxobutanoic acid. L-Valine + 2-Oxoglutarate <=> 3-Methyl-2-oxobutanoic acid + L-Glutamate (R01214, EC 2.6.1.42). Catalysed by branched-chain amino acid aminotransferase: ilvE_1 (DSM112329_02386), ilvE_2 (DSM112329_05343).
2. 3-Methyl-2-oxobutanoic acid => 2-Dehydropantoate. 5,10-Methylenetetrahydrofolate + 3-Methyl-2-oxobutanoic acid + H2O <=> Tetrahydrofolate + 2-Dehydropantoate (R01226, EC 2.1.2.11). Catalysed by 3-methyl-2-oxobutanoate hydroxymethyltransferase: panB (DSM112329_03173).
3. 2-Dehydropantoate => (R)-Pantoate. Reaction R02472.
4. New starting compound: L-Aspartate => beta-Alanine. L-Aspartate <=> beta-Alanine + CO2 (R00489, EC 4.1.1.11). Catalysed by aspartate 1-decarboxylase: panD (DSM112329_03172).
5. (R)-Pantoate + beta-Alanine => Pantothenate. ATP + (R)-Pantoate + beta-Alanine <=> AMP + Diphosphate + Pantothenate (R02473, EC 6.3.2.1). Catalysed by pantoate--beta-alanine ligase: panC (DSM112329_03171).

Reaction sequence 7:
1. Octanoyl-[acp] => [Lipoyl-carrier protein E2]-N6-octanoyl-L-lysine. Octanoyl-[acp] + Lipoyl-carrier protein E2 <=> [Lipoyl-carrier protein E2]-N6-octanoyl-L-lysine + Acyl-carrier protein (R12427, EC 2.3.1.181). Catalysed by lipoyl(octanoyl) transferase: lipB (DSM112329_00218).
2. [Lipoyl-carrier protein E2]-N6-octanoyl-L-lysine => Enzyme N6-(dihydrolipoyl)lysine. [Lipoyl-carrier protein E2]-N6-octanoyl-L-lysine + [Fe-S] cluster scaffold protein carrying a [4Fe-4S]2+ cluster + 2 S-Adenosyl-L-methionine + 2 Reduced [2Fe-2S] ferredoxin + 8 H+ <=> Enzyme N6-(dihydrolipoyl)lysine + [Fe-S] cluster scaffold protein + 2 Hydrogen sulfide + 4 Fe2+ + 2 L-Methionine + 2 5'-Deoxyadenosine + 2 Oxidized [2Fe-2S] ferredoxin (R12423, EC 2.8.1.8). Catalysed by lipoyl synthase: lipA (DSM112329_00213).
3. From the substrate of step 1: Octanoyl-[acp] => [Glycine cleavage system H]-N6-octanoyl-L-lysine. Octanoyl-[acp] + Glycine cleavage system H <=> [Glycine cleavage system H]-N6-octanoyl-L-lysine + Acyl-carrier protein (R12428, EC 2.3.1.181). Catalysed by lipoyl(octanoyl) transferase: lipB.
4. [Glycine cleavage system H]-N6-octanoyl-L-lysine => Dihydrolipoylprotein. [Glycine cleavage system H]-N6-octanoyl-L-lysine + [Fe-S] cluster scaffold protein carrying a [4Fe-4S]2+ cluster + 2 S-Adenosyl-L-methionine + 2 Reduced [2Fe-2S] ferredoxin + 8 H+ <=> Dihydrolipoylprotein + [Fe-S] cluster scaffold protein + 2 Hydrogen sulfide + 4 Fe2+ + 2 L-Methionine + 2 5'-Deoxyadenosine + 2 Oxidized [2Fe-2S] ferredoxin (R12424, EC 2.8.1.8). Catalysed by lipoyl synthase: lipA.

Reaction sequence 8 (genes listed for only part of it):
1. Pantothenate => D-4'-Phosphopantothenate. ATP + Pantothenate <=> ADP + D-4'-Phosphopantothenate (R03018, EC 2.7.1.33). Catalysed by type III pantothenate kinase: coaX (DSM112329_03961).
2. D-4'-Phosphopantothenate => (R)-4'-Phosphopantothenoyl-L-cysteine. Reaction R04230 or R04231.
3. (R)-4'-Phosphopantothenoyl-L-cysteine => Pantetheine 4'-phosphate. Reaction R03269.
4. Pantetheine 4'-phosphate => Dephospho-CoA. ATP + Pantetheine 4'-phosphate <=> Diphosphate + Dephospho-CoA (R03035, EC 2.7.7.3). Catalysed by pantetheine-phosphate adenylyltransferase: coaD (DSM112329_02232).
5. Dephospho-CoA => CoA. ATP + Dephospho-CoA <=> ADP + CoA (R00130, EC 2.7.1.24). Catalysed by dephospho-CoA kinase: coaE (DSM112329_03184).

Reaction sequence 9 (genes listed for only part of it):
1. Uroporphyrinogen III => Precorrin 2. 2 S-Adenosyl-L-methionine + Uroporphyrinogen III <=> 2 S-Adenosyl-L-homocysteine + Precorrin 2 (R03194, EC 2.1.1.107). Catalysed by uroporphyrinogen III methyltransferase / synthase: cysG_2 (DSM112329_05280).
2. Precorrin 2 => Precorrin 3A. S-Adenosyl-L-methionine + Precorrin 2 <=> S-Adenosyl-L-homocysteine + Precorrin 3A + H+ (R03948, EC 2.1.1.130). Catalysed by precorrin-2 C20-methyltransferase / precorrin-3B C17-methyltransferase: cobIJ (DSM112329_00641).
3. Precorrin 3A => Precorrin 3B. Reaction R05217.
4. Precorrin 3B => Precorrin 4. S-Adenosyl-L-methionine + Precorrin 3B <=> S-Adenosyl-L-homocysteine + Precorrin 4 (R05180, EC 2.1.1.131). Catalysed by precorrin-2 C20-methyltransferase / precorrin-3B C17-methyltransferase: cobIJ.
5. Precorrin 4 => Precorrin 5. S-Adenosyl-L-methionine + Precorrin 4 <=> S-Adenosyl-L-homocysteine + Precorrin 5 (R05181, EC 2.1.1.133). Catalysed by precorrin-4/cobalt-precorrin-4 C11-methyltransferase: cobM (DSM112329_00632).
6. Precorrin 5 => Precorrin 6X. Reaction R05219.
7. Precorrin 6X => Precorrin 6Y. Precorrin 6Y + NADP+ <=> Precorrin 6X + NADPH + H+ (R05150, EC 1.3.1.54). Catalysed by precorrin-6A/cobalt-precorrin-6A reductase: cobK (DSM112329_00634).
8. Precorrin 6Y => Precorrin 8X. 2 S-Adenosyl-L-methionine + Precorrin 6Y <=> 2 S-Adenosyl-L-homocysteine + Precorrin 8X + CO2 (R05149, EC 2.1.1.132). Catalysed by precorrin-6B C5,15-methyltransferase / cobalt-precorrin-6B C5,C15-methyltransferase: cobL (DSM112329_00631).
9. Precorrin 8X <=> Hydrogenobyrinate (R05177, EC 5.4.99.61). Catalysed by precorrin-8X/cobalt-precorrin-8 methylmutase: cobH (DSM112329_00642).
10. Hydrogenobyrinate => Hydrogenobyrinate a,c diamide. Hydrogenobyrinate + 2 L-Glutamine + 2 ATP + 2 H2O <=> Hydrogenobyrinate a,c diamide + 2 Orthophosphate + 2 L-Glutamate + 2 ADP (R05224, EC 6.3.5.9). Catalysed by cobyrinic acid a,c-diamide synthase: cobB_1 (DSM112329_00629).
11. Hydrogenobyrinate a,c diamide => Cob(II)yrinate a,c diamide. Hydrogenobyrinate a,c diamide + Cobalt ion + ATP + H2O <=> Cob(II)yrinate a,c diamide + Orthophosphate + ADP + H+ (R05227, EC 6.6.1.2). Catalysed by cobaltochelatase CobN: cobN (DSM112329_00625).

Reaction sequence 10 (genes listed for only part of it):
1. L-Glutamate => L-Glutamyl-tRNA(Glu). tRNA(Glu) + L-Glutamate + ATP <=> L-Glutamyl-tRNA(Glu) + Diphosphate + AMP (R05578, EC 6.1.1.17). Catalysed by glutamyl-tRNA synthetase: gltX1_1 (DSM112329_02326), gltX1_2 (DSM112329_03095).
2. L-Glutamyl-tRNA(Glu) => (S)-4-Amino-5-oxopentanoate. L-Glutamyl-tRNA(Glu) + NADPH + H+ <=> (S)-4-Amino-5-oxopentanoate + tRNA(Glu) + NADP+ (R04109, EC 1.2.1.70). Catalysed by glutamyl-tRNA reductase: hemA (DSM112329_05278).
3. (S)-4-Amino-5-oxopentanoate => 5-Aminolevulinate. 5-Aminolevulinate <=> (S)-4-Amino-5-oxopentanoate (R02272, EC 5.4.3.8). Catalysed by glutamate-1-semialdehyde 2,1-aminomutase: hemL_1 (DSM112329_03816), hemL_2 (DSM112329_05441).
4. 5-Aminolevulinate => Porphobilinogen. 2 5-Aminolevulinate <=> Porphobilinogen + 2 H2O (R00036, EC 4.2.1.24). Catalysed by porphobilinogen synthase: hemB (DSM112329_05443).
5. Porphobilinogen => Hydroxymethylbilane. 4 Porphobilinogen + H2O <=> Hydroxymethylbilane + 4 Ammonia (R00084, EC 2.5.1.61). Catalysed by hydroxymethylbilane synthase: hemC (DSM112329_05279).
6. Hydroxymethylbilane => Uroporphyrinogen III. Hydroxymethylbilane <=> Uroporphyrinogen III + H2O (R03165, EC 4.2.1.75). Catalysed by uroporphyrinogen III methyltransferase / synthase: cysG_2.
7. Uroporphyrinogen III => Coproporphyrinogen III. Reaction R03197.
8. Coproporphyrinogen III => Protoporphyrinogen IX. Reaction R03220 or R06895.
9. Protoporphyrinogen IX => Protoporphyrin. Protoporphyrinogen IX + 3 Oxygen <=> Protoporphyrin + 3 Hydrogen peroxide (R03222, EC 1.3.3.4). Catalysed by protoporphyrinogen/coproporphyrinogen III oxidase: DSM112329_04231.
10. Protoporphyrin => Heme. Reaction R00310.

Reaction sequence 11:
1. L-Glutamine => Carbamoyl phosphate. 2 ATP + L-Glutamine + HCO3- + H2O <=> 2 ADP + Orthophosphate + L-Glutamate + Carbamoyl phosphate (R00575, EC 6.3.5.5). Catalysed by carbamoyl-phosphate synthase small subunit: carA (DSM112329_02635).
2. Carbamoyl phosphate => N-Carbamoyl-L-aspartate. Carbamoyl phosphate + L-Aspartate <=> Orthophosphate + N-Carbamoyl-L-aspartate (R01397, EC 2.1.3.2). Catalysed by aspartate carbamoyltransferase catalytic subunit: pyrB (DSM112329_02637).
3. N-Carbamoyl-L-aspartate => (S)-Dihydroorotate. (S)-Dihydroorotate + H2O <=> N-Carbamoyl-L-aspartate (R01993, EC 3.5.2.3). Catalysed by dihydroorotase: pyrC (DSM112329_02636).
4. (S)-Dihydroorotate => Orotate. (S)-Dihydroorotate + NAD+ <=> Orotate + H+ + NADH (R01869, EC 1.3.1.14). Catalysed by dihydroorotate dehydrogenase electron transfer subunit: pyrK (DSM112329_02633); dihydroorotate dehydrogenase (NAD+) catalytic subunit: pyrD (DSM112329_02632).
5. Orotate + 5-Phospho-alpha-D-ribose 1-diphosphate => Orotidine 5'-phosphate. Orotidine 5'-phosphate + Diphosphate <=> Orotate + 5-Phospho-alpha-D-ribose 1-diphosphate (R01870, EC 2.4.2.10). Catalysed by orotate phosphoribosyltransferase: pyrE (DSM112329_05306).
6. Orotidine 5'-phosphate => UMP. Orotidine 5'-phosphate <=> UMP + CO2 (R00965, EC 4.1.1.23). Catalysed by orotidine-5'-phosphate decarboxylase: pyrF (DSM112329_03488).

Reaction sequence 12 (genes listed for only part of it):
1. Sulfur-carrier protein => Adenylyl-[sulfur-carrier protein]. Reaction R07459.
2. Adenylyl-[sulfur-carrier protein] => Thiocarboxy-[sulfur-carrier protein]. Reaction R07461.
3. New starting compound: Glycine => Iminoglycine. Glycine + Oxygen <=> Iminoglycine + Hydrogen peroxide (R07463, EC 1.4.3.19). Catalysed by glycine oxidase: dadA (DSM112329_00228).
4. 1-Deoxy-D-xylulose 5-phosphate + Iminoglycine + Thiocarboxy-[sulfur-carrier protein] => 2-[(2R,5Z)-2-Carboxy-4-methylthiazol-5(2H)-ylidene]ethyl phosphate. 1-Deoxy-D-xylulose 5-phosphate + Iminoglycine + Thiocarboxy-[sulfur-carrier protein] <=> 2-[(2R,5Z)-2-Carboxy-4-methylthiazol-5(2H)-ylidene]ethyl phosphate + Sulfur-carrier protein + 2 H2O (R10247, EC 2.8.1.10). Catalysed by thiazole synthase: thiG (DSM112329_00230).
5. 2-[(2R,5Z)-2-Carboxy-4-methylthiazol-5(2H)-ylidene]ethyl phosphate => 2-(2-Carboxy-4-methylthiazol-5-yl)ethyl phosphate. Reaction R09977.
6. New starting compound: Aminoimidazole ribotide => 4-Amino-2-methyl-5-(phosphooxymethyl)pyrimidine. Reaction R03472.
7. 4-Amino-2-methyl-5-(phosphooxymethyl)pyrimidine => 4-Amino-5-hydroxymethyl-2-methylpyrimidine diphosphate. ATP + 4-Amino-2-methyl-5-(phosphooxymethyl)pyrimidine <=> ADP + 4-Amino-5-hydroxymethyl-2-methylpyrimidine diphosphate (R04509, EC 2.7.4.7). Catalysed by hydroxymethylpyrimidine/phosphomethylpyrimidine kinase: thiD (DSM112329_02266).
8. 4-Amino-5-hydroxymethyl-2-methylpyrimidine diphosphate + 2-(2-Carboxy-4-methylthiazol-5-yl)ethyl phosphate => Thiamin monophosphate. 4-Amino-5-hydroxymethyl-2-methylpyrimidine diphosphate + 2-(2-Carboxy-4-methylthiazol-5-yl)ethyl phosphate <=> Thiamin monophosphate + Diphosphate + CO2 (R10712, EC 2.5.1.3). Catalysed by thiamine-phosphate pyrophosphorylase: thiE (DSM112329_00227).
9. Thiamin monophosphate => Thiamin diphosphate. ATP + Thiamin monophosphate <=> ADP + Thiamin diphosphate (R00617, EC 2.7.4.16). Catalysed by thiamine-monophosphate kinase: thiL_2 (DSM112329_05316).

Reaction sequence 13 (genes listed for only part of it):
1. 5-Amino-6-(1-D-ribitylamino)uracil => 5-Amino-5-(4-hydroxybenzyl)-6-(D-ribitylimino)-5,6-dihydrouracil. Reaction R12161.
2. 5-Amino-5-(4-hydroxybenzyl)-6-(D-ribitylimino)-5,6-dihydrouracil => 7,8-Didemethyl-8-hydroxy-5-deazariboflavin. Reaction R12162.
3. New starting compound: (2S)-2-Phospholactate => (2S)-Lactyl-2-diphospho-5'-guanosine. (2S)-2-Phospholactate + GTP <=> (2S)-Lactyl-2-diphospho-5'-guanosine + Diphosphate (R09397, EC 2.7.7.68). Catalysed by 2-phospho-L-lactate/phosphoenolpyruvate guanylyltransferase: fbiD (DSM112329_01797).
4. (2S)-Lactyl-2-diphospho-5'-guanosine + 7,8-Didemethyl-8-hydroxy-5-deazariboflavin => Coenzyme F420-0. 7,8-Didemethyl-8-hydroxy-5-deazariboflavin + (2S)-Lactyl-2-diphospho-5'-guanosine <=> Coenzyme F420-0 + GMP (R09398, EC 2.7.8.28). Catalysed by LPPG:FO 2-phospho-L-lactate transferase: fbiA (DSM112329_01798).
5. Coenzyme F420-0 => Coenzyme F420-1. Coenzyme F420-0 + GTP + L-Glutamate <=> Coenzyme F420-1 + GDP + Orthophosphate (R09399, EC 6.3.2.31). Catalysed by coenzyme F420-0:L-glutamate ligase / coenzyme F420-1:gamma-L-glutamate ligase: fbiB (DSM112329_01796).
6. Coenzyme F420-1 => Coenzyme F420. Coenzyme F420-1 + GTP + L-Glutamate <=> Coenzyme F420 + GDP + Orthophosphate (R09400, EC 6.3.2.34). Catalysed by coenzyme F420-0:L-glutamate ligase / coenzyme F420-1:gamma-L-glutamate ligase: fbiB.

Reaction sequence 14 (genes listed for only part of it):
1. Tetrahydrofolate => 5,10-Methylenetetrahydrofolate. 5,10-Methylenetetrahydrofolate + Glycine + H2O <=> Tetrahydrofolate + L-Serine (R00945, EC 2.1.2.1). Catalysed by glycine hydroxymethyltransferase: glyA1 (DSM112329_01588).
2. 5,10-Methylenetetrahydrofolate <=> 5,10-Methenyltetrahydrofolate. 5,10-Methylenetetrahydrofolate + NADP+ <=> 5,10-Methenyltetrahydrofolate + NADPH (R01220, EC 1.5.1.5). Catalysed by methylenetetrahydrofolate dehydrogenase (NADP+) / methenyltetrahydrofolate cyclohydrolase: folD (DSM112329_02342).
3. 5,10-Methenyltetrahydrofolate <=> 10-Formyltetrahydrofolate. 5,10-Methenyltetrahydrofolate + H2O <=> 10-Formyltetrahydrofolate + H+ (R01655, EC 3.5.4.9). Catalysed by methylenetetrahydrofolate dehydrogenase (NADP+) / methenyltetrahydrofolate cyclohydrolase: folD.
4. 10-Formyltetrahydrofolate => Tetrahydrofolate. Reaction R00943.

Reaction sequence 15 (genes listed for only part of it):
1. Pimeloyl-[acyl-carrier protein] => 8-Amino-7-oxononanoate. Reaction R10124.
2. New starting compound: Pimeloyl-CoA => 8-Amino-7-oxononanoate. Reaction R03210.
3. 8-Amino-7-oxononanoate => 7,8-Diaminononanoate. S-Adenosyl-L-methionine + 8-Amino-7-oxononanoate <=> S-Adenosyl-4-methylthio-2-oxobutanoate + 7,8-Diaminononanoate (R03231, EC 2.6.1.62). Catalysed by adenosylmethionine---8-amino-7-oxononanoate aminotransferase: bioA (DSM112329_00731).
4. 7,8-Diaminononanoate => Dethiobiotin. ATP + 7,8-Diaminononanoate + CO2 <=> ADP + Orthophosphate + Dethiobiotin (R03182, EC 6.3.3.3). Catalysed by dethiobiotin synthetase: bioD (DSM112329_01402).
5. Dethiobiotin => Biotin. Dethiobiotin + Sulfur donor + 2 S-Adenosyl-L-methionine + 2 e- + 2 H+ <=> Biotin + 2 L-Methionine + 2 5'-Deoxyadenosine (R01078, EC 2.8.1.6). Catalysed by biotin synthase: bioB (DSM112329_01404).

Further reactions:
- Precorrin 2 => Sirohydrochlorin. Precorrin 2 + NAD+ <=> Sirohydrochlorin + NADH + H+ (R03947, EC 1.3.1.76). Catalysed by precorrin-2 dehydrogenase: cysG_1 (DSM112329_05269).
- Cobalt-sirohydrochlorin => Cobalt-factor III. Cobalt-sirohydrochlorin + S-Adenosyl-L-methionine <=> Cobalt-factor III + S-Adenosyl-L-homocysteine (R05808, EC 2.1.1.151). Catalysed by precorrin-2 C20-methyltransferase / precorrin-3B C17-methyltransferase: cobIJ.
- Cobalt-precorrin 4 => Cobalt-precorrin 5A. Cobalt-precorrin 4 + S-Adenosyl-L-methionine <=> Cobalt-precorrin 5A + S-Adenosyl-L-homocysteine (R05810, EC 2.1.1.271). Catalysed by precorrin-4/cobalt-precorrin-4 C11-methyltransferase: cobM.
- Cobalt-precorrin 6 => Cobalt-dihydro-precorrin 6. Cobalt-precorrin 6 + NADH + H+ <=> Cobalt-dihydro-precorrin 6 + NAD+ (R05812, EC 1.3.1.106). Catalysed by precorrin-6A/cobalt-precorrin-6A reductase: cobK.
- Cobalt-dihydro-precorrin 6 => Cobalt-precorrin 7. Cobalt-dihydro-precorrin 6 + S-Adenosyl-L-methionine <=> Cobalt-precorrin 7 + S-Adenosyl-L-homocysteine + CO2 (R07774, EC 2.1.1.196). Catalysed by precorrin-6B C5,15-methyltransferase / cobalt-precorrin-6B C5,C15-methyltransferase: cobL.
- Cobalt-precorrin 7 => Cobalt-precorrin 8. Cobalt-precorrin 7 + S-Adenosyl-L-methionine <=> Cobalt-precorrin 8 + S-Adenosyl-L-homocysteine (R07775, EC 2.1.1.289). Catalysed by precorrin-6B C5,15-methyltransferase / cobalt-precorrin-6B C5,C15-methyltransferase: cobL.
- Cobalt-precorrin 8 <=> Cobyrinate (R05814, EC 5.4.99.60). Catalysed by precorrin-8X/cobalt-precorrin-8 methylmutase: cobH.
- Cobyrinate => Cob(II)yrinate a,c diamide. Cobyrinate + 2 L-Glutamine + 2 ATP + 2 H2O <=> Cob(II)yrinate a,c diamide + 2 L-Glutamate + 2 ADP + 2 Orthophosphate (R05815, EC 6.3.5.11). Catalysed by cobyrinic acid a,c-diamide synthase: cobB_1.
- Malonyl-[acp] methyl ester => 3-Ketoglutaryl-[acp] methyl ester. Malonyl-[acp] methyl ester + Malonyl-[acyl-carrier protein] <=> 3-Ketoglutaryl-[acp] methyl ester + CO2 + Acyl-carrier protein (R10115, EC 2.3.1.179). Catalysed by 3-oxoacyl-[acyl-carrier-protein] synthase II: fabF (DSM112329_04449).
- 3-Ketoglutaryl-[acp] methyl ester => 3-Hydroxyglutaryl-[acp] methyl ester. 3-Ketoglutaryl-[acp] methyl ester + NADPH + H+ <=> 3-Hydroxyglutaryl-[acp] methyl ester + NADP+ (R10116, EC 1.1.1.100). Catalysed by 3-oxoacyl-[acyl-carrier protein] reductase: DSM112329_01252.
- Glutaryl-[acp] methyl ester => 3-Ketopimeloyl-[acp] methyl ester. Glutaryl-[acp] methyl ester + Malonyl-[acyl-carrier protein] <=> 3-Ketopimeloyl-[acp] methyl ester + CO2 + Acyl-carrier protein (R10119, EC 2.3.1.179). Catalysed by 3-oxoacyl-[acyl-carrier-protein] synthase II: fabF.
- 3-Ketopimeloyl-[acp] methyl ester => 3-Hydroxypimeloyl-[acp] methyl ester. 3-Ketopimeloyl-[acp] methyl ester + NADPH + H+ <=> 3-Hydroxypimeloyl-[acp] methyl ester + NADP+ (R10120, EC 1.1.1.100). Catalysed by 3-oxoacyl-[acyl-carrier protein] reductase: DSM112329_01252.
- 2-Methoxy-6-all-trans-polyprenyl-1,4-benzoquinol => 5-Methoxy-2-methyl-3-(all-trans-polyprenyl)benzene-1,4-diol. S-Adenosyl-L-methionine + 2-Methoxy-6-all-trans-polyprenyl-1,4-benzoquinol <=> S-Adenosyl-L-homocysteine + 5-Methoxy-2-methyl-3-(all-trans-polyprenyl)benzene-1,4-diol (R09737, EC 2.1.1.201). Catalysed by demethylmenaquinone methyltransferase / 2-methoxy-6-polyprenyl-1,4-benzoquinol methylase: menG.
- Cob(II)yrinate a,c diamide => Adenosyl cobyrinate a,c diamide. 2 ATP + 2 Cob(II)yrinate a,c diamide + [Reduced NADPH---hemoprotein reductase] <=> 2 Triphosphate + 2 Adenosyl cobyrinate a,c diamide + [Oxidized NADPH---hemoprotein reductase] (R12184, EC 2.5.1.17). Catalysed by cob(I)alamin adenosyltransferase: cobO (DSM112329_02127).
- Adenosyl cobyrinate a,c diamide => Adenosyl cobyrinate hexaamide. Adenosyl cobyrinate a,c diamide + 4 L-Glutamine + 4 ATP + 4 H2O <=> Adenosyl cobyrinate hexaamide + 4 L-Glutamate + 4 Orthophosphate + 4 ADP (R05225, EC 6.3.5.10). Catalysed by adenosylcobyric acid synthase: cobQ (DSM112329_00624).
- Adenosyl cobyrinate hexaamide => Adenosyl cobinamide. ATP + Adenosyl cobyrinate hexaamide + (R)-1-Aminopropan-2-ol <=> ADP + Orthophosphate + Adenosyl cobinamide (R07302, EC 6.3.1.10). Catalysed by adenosylcobinamide-phosphate synthase: cobD (DSM112329_00623).
- Adenosyl cobyrinate hexaamide => Adenosyl cobinamide phosphate. Adenosyl cobyrinate hexaamide + D-1-Aminopropan-2-ol O-phosphate + ATP <=> Adenosyl cobinamide phosphate + ADP + Orthophosphate (R06529, EC 6.3.1.10). Catalysed by adenosylcobinamide-phosphate synthase: cobD.
- Coproporphyrinogen III => Coproporphyrin III. Coproporphyrinogen III + 3 Oxygen <=> Coproporphyrin III + 3 Hydrogen peroxide (R04178, EC 1.3.3.15). Catalysed by protoporphyrinogen/coproporphyrinogen III oxidase: DSM112329_04231.
- D-Fructose 6-phosphate => D-Mannose 6-phosphate. D-Mannose 6-phosphate <=> D-Fructose 6-phosphate (R00772, EC 5.3.1.8). Catalysed by mannose-6-phosphate isomerase: manA (DSM112329_02133).
- D-Mannose 1-phosphate => GDP-mannose. GTP + D-Mannose 1-phosphate <=> Diphosphate + GDP-mannose (R00885, EC 2.7.7.13). Catalysed by mannose-1-phosphate guanylyltransferase: cugP (DSM112329_01607).
- 6-(Hydroxymethyl)-7,8-dihydropterin => Dihydropteroate. 6-(Hydroxymethyl)-7,8-dihydropterin + 4-Aminobenzoate <=> Dihydropteroate + H2O (R03066, EC 2.5.1.15). Catalysed by dihydropteroate synthase: folP_1 (DSM112329_01574), folP_2 (DSM112329_02140).
- 6-Hydroxymethyl-7,8-dihydropterin diphosphate => Dihydropteroate. 6-Hydroxymethyl-7,8-dihydropterin diphosphate + 4-Aminobenzoate <=> Diphosphate + Dihydropteroate (R03067, EC 2.5.1.15). Catalysed by dihydropteroate synthase: folP_1, folP_2.
- Dihydropteroate => Dihydrofolate. ATP + Dihydropteroate + L-Glutamate <=> ADP + Orthophosphate + Dihydrofolate (R02237, EC 6.3.2.12, 6.3.2.17). Catalysed by dihydrofolate synthase / folylpolyglutamate synthase: folC (DSM112329_03285).
- UDP-glucose => UDP-glucuronate. UDP-glucose + H2O + 2 NAD+ <=> UDP-glucuronate + 2 NADH + 2 H+ (R00286, EC 1.1.1.22). Catalysed by UDPglucose 6-dehydrogenase: tuaD (DSM112329_01606).
- beta-D-Glucuronoside => D-Glucuronate. H2O + beta-D-Glucuronoside <=> D-Glucuronate + Alcohol (R01478, EC 3.2.1.31). Catalysed by beta-glucuronidase: uidA (DSM112329_05235).
- 2-Oxo-3-hydroxy-4-phosphobutanoate <=> O-Phospho-4-hydroxy-L-threonine. O-Phospho-4-hydroxy-L-threonine + 2-Oxoglutarate <=> 2-Oxo-3-hydroxy-4-phosphobutanoate + L-Glutamate (R05085, EC 2.6.1.52). Catalysed by phosphoserine aminotransferase: serC (DSM112329_02372).
- Pyridoxine phosphate => Pyridoxal phosphate. Pyridoxine phosphate + Oxygen <=> Hydrogen peroxide + Pyridoxal phosphate (R00278, EC 1.4.3.5). Catalysed by pyridoxamine 5'-phosphate oxidase: pdxH (DSM112329_02552).
- Phosphoenolpyruvate => (2R)-O-Phospho-3-sulfolactate. (2R)-O-Phospho-3-sulfolactate <=> Sulfite + Phosphoenolpyruvate (R07476, EC 4.4.1.19). Catalysed by phosphosulfolactate synthase: yitD (DSM112329_00142).
- GTP => (8S)-3',8-Cyclo-7,8-dihydroguanosine 5'-triphosphate. GTP + S-Adenosyl-L-methionine + Reduced acceptor <=> (8S)-3',8-Cyclo-7,8-dihydroguanosine 5'-triphosphate + 5'-Deoxyadenosine + L-Methionine + Acceptor (R09394, EC 4.1.99.22). Catalysed by GTP 3',8-cyclase: moaA (DSM112329_01769).
- (8S)-3',8-Cyclo-7,8-dihydroguanosine 5'-triphosphate => Precursor Z. (8S)-3',8-Cyclo-7,8-dihydroguanosine 5'-triphosphate + H2O <=> Precursor Z + Diphosphate (R11372, EC 4.6.1.17). Catalysed by cyclic pyranopterin monophosphate synthase: moaC2 (DSM112329_05272).
- 3-Aminopropanal => beta-Alanine. 3-Aminopropanal + NAD+ + H2O <=> beta-Alanine + NADH + H+ (R00904, EC 1.2.1.3). Catalysed by aldehyde dehydrogenase (NAD+): ald_2 (DSM112329_00932).
- 8-Amino-7-(carboxyamino)nonanoate => Dethiobiotin. 8-Amino-7-(carboxyamino)nonanoate + ATP <=> Dethiobiotin + ADP + Orthophosphate (R12934, EC 6.3.3.3). Catalysed by dethiobiotin synthetase: bioD.
- D-Ribose 5-phosphate + D-Glyceraldehyde 3-phosphate + L-Glutamine => Pyridoxal phosphate. D-Ribose 5-phosphate + D-Glyceraldehyde 3-phosphate + L-Glutamine <=> Pyridoxal phosphate + L-Glutamate + 3 H2O + Orthophosphate (R10089, EC 4.3.3.6). Catalysed by pyridoxal 5'-phosphate synthase pdxS subunit: pdxS (DSM112329_02720); pyridoxal 5'-phosphate synthase pdxT subunit: pdxT (DSM112329_02719).
- Chorismate => 4-Amino-4-deoxychorismate. Chorismate + L-Glutamine <=> 4-Amino-4-deoxychorismate + L-Glutamate (R01716, EC 2.6.1.85). Catalysed by para-aminobenzoate synthetase component II: trpG (DSM112329_03209).
- Phylloquinone => Phylloquinol. Phylloquinone + NADH + H+ <=> Phylloquinol + NAD+ (R03816, EC 1.6.5.2). Catalysed by NAD(P)H dehydrogenase (quinone): kefF (DSM112329_00390).
- Heme => Heme O. Heme + H2O + trans,trans-Farnesyl diphosphate <=> Heme O + Diphosphate (R07411, EC 2.5.1.141). Catalysed by heme o synthase: ctaB (DSM112329_03449).
- Heme O => Heme A. Heme O + H2O + 2 Acceptor <=> Heme A + 2 Reduced acceptor (R07412, EC 1.17.99.9). Catalysed by heme a synthase: ctaA (DSM112329_04884).
- 4-Methyl-5-(2-phosphooxyethyl)thiazole + 4-Amino-5-hydroxymethyl-2-methylpyrimidine diphosphate => Thiamin monophosphate. 4-Amino-5-hydroxymethyl-2-methylpyrimidine diphosphate + 4-Methyl-5-(2-phosphooxyethyl)thiazole <=> Diphosphate + Thiamin monophosphate (R03223, EC 2.5.1.3). Catalysed by thiamine-phosphate pyrophosphorylase: thiE.
- Menaquinone => Menaquinol. Menaquinone + H+ + NADH <=> Menaquinol + NAD+ (R02964, EC 1.6.5.2). Catalysed by NAD(P)H dehydrogenase (quinone): kefF.
- Tetrahydrofolate <=> THF-L-glutamate. ATP + Tetrahydrofolate + L-Glutamate <=> ADP + Orthophosphate + THF-L-glutamate (R00942, EC 6.3.2.17). Catalysed by dihydrofolate synthase / folylpolyglutamate synthase: folC.
- 4-Amino-5-hydroxymethyl-2-methylpyrimidine => 4-Amino-2-methyl-5-(phosphooxymethyl)pyrimidine. ATP + 4-Amino-5-hydroxymethyl-2-methylpyrimidine <=> ADP + 4-Amino-2-methyl-5-(phosphooxymethyl)pyrimidine (R03471, EC 2.7.1.49). Catalysed by hydroxymethylpyrimidine/phosphomethylpyrimidine kinase: thiD.
- L-Methionine => S-Adenosyl-L-methionine. Orthophosphate + Diphosphate + S-Adenosyl-L-methionine <=> ATP + L-Methionine + H2O (R00177, EC 2.5.1.6). Catalysed by S-adenosylmethionine synthetase: metK (DSM112329_02202).
- Nicotinate => Nicotinate D-ribonucleotide. Nicotinate D-ribonucleotide + Diphosphate + ADP + Orthophosphate <=> Nicotinate + 5-Phospho-alpha-D-ribose 1-diphosphate + ATP + H2O + H+ (R01724, EC 6.3.4.21). Catalysed by nicotinate phosphoribosyltransferase: pncB2 (DSM112329_03597).
- Cob(I)alamin => Cobamide coenzyme. ATP + Cob(I)alamin <=> Triphosphate + Cobamide coenzyme (R01492, EC 2.5.1.17). Catalysed by cob(I)alamin adenosyltransferase: cobO.
- THF-polyglutamate <=> THF-polyglutamate. ATP + THF-polyglutamate(n) + L-Glutamate <=> ADP + Orthophosphate + THF-polyglutamate(n+1) (R04241, EC 6.3.2.17). Catalysed by dihydrofolate synthase / folylpolyglutamate synthase: folC.

Other genes on the map:
- folK (DSM112329_01577): 2-amino-4-hydroxy-6-hydroxymethyldihydropteridine diphosphokinase [K00950; EC 2.7.6.3]

The pathway described above: Biosynthesis of cofactors - Paraconexibacter sp. AEG42_29
KEGG pathway parq01240
Class: Pathway map

Modules complete in this genome:
- Riboflavin biosynthesis, plants and bacteria, GTP => riboflavin/FMN/FAD (M00125)
- Adenine ribonucleotide biosynthesis, IMP => ADP,ATP (M00049)
- Pyrimidine ribonucleotide biosynthesis, UMP => UDP/UTP,CDP/CTP (M00052)
- NAD biosynthesis, aspartate => quinolinate => NAD (M00115)
- Menaquinone biosynthesis, chorismate (+ polyprenyl-PP) => menaquinol (M00116)
- Pantothenate biosynthesis, valine/L-aspartate => pantothenate (M00119)
- Coenzyme A biosynthesis, pantothenate => CoA (M00120)
- Lipoic acid biosynthesis, plants and bacteria, octanoyl-ACP => dihydrolipoyl-E2/H (M00881)
- Pyridoxal phosphate biosynthesis, R5P + glyceraldehyde-3P + glutamine => pyridoxal-P (M00916)
